Serinicoccus-marinus (paromita98/RECONSTRUCTION-OF-GENOME-SCALE-METABOLIC-MODEL): neurosporene biosynthesis
Organism: Serinicoccus marinus
3 reactions.

- 2 Geranylgeranyl diphosphate → PPi + H+ + Prephytoene diphosphate in the cytosol. Geranylgeranyl-diphosphate:geranylgeranyl-diphosphate geranylgeranyltransferase (EC 2.5.1.32), no gene assigned.
- Prephytoene diphosphate → PPi + H+ + 15-cis-Phytoene in the cytosol. prephytoene diphosphate:geranylgeranyl-diphosphate geranylgeranyltransferase (EC 2.5.1.32), no gene assigned.
- Prephytoene diphosphate → PPi + H+ + Phytoene in the cytosol. prephytoene diphosphate:geranylgeranyl-diphosphate geranylgeranyltransferase (EC 2.5.1.32), no gene assigned.